# Phenylalanine, tyrosine and tryptophan biosynthesis - Chlamydia trachomatis F/SotonF3
KEGG pathway ctrf00400
Organism: Chlamydia trachomatis F/SotonF3 (Prokaryotes > Bacteria > Chlamydiota > Chlamydia)
Projected from a reference pathway through KEGG orthologs, so not all of it need apply to this organism.
Only part of this genome's gene assignments is listed here.
Class: Metabolism > Amino acid metabolism

Shikimate pathway, phosphoenolpyruvate + erythrose-4P => chorismate (module M00022, complete in this genome)
Step 1: Phosphoenolpyruvate + D-Erythrose 4-phosphate => 2-Dehydro-3-deoxy-D-arabino-heptonate 7-phosphate. Phosphoenolpyruvate + D-Erythrose 4-phosphate + H2O <=> 2-Dehydro-3-deoxy-D-arabino-heptonate 7-phosphate + Orthophosphate (R01826, EC 2.5.1.54). Catalysed by 3-deoxy-7-phosphoheptulonate synthase: SOTONF3_00401.
Step 2: 2-Dehydro-3-deoxy-D-arabino-heptonate 7-phosphate => 3-Dehydroquinate. 2-Dehydro-3-deoxy-D-arabino-heptonate 7-phosphate <=> 3-Dehydroquinate + Orthophosphate (R03083, EC 4.2.3.4). Catalysed by 3-dehydroquinate synthase: SOTONF3_00388.
Step 3: 3-Dehydroquinate <=> 3-Dehydroshikimate. 3-Dehydroquinate <=> 3-Dehydroshikimate + H2O (R03084, EC 4.2.1.10). Catalysed by 3-dehydroquinate dehydratase / shikimate dehydrogenase: SOTONF3_00389.
Step 4: 3-Dehydroshikimate <=> Shikimate. Shikimate + NADP+ <=> 3-Dehydroshikimate + NADPH + H+ (R02413, EC 1.1.1.25). Catalysed by 3-dehydroquinate dehydratase / shikimate dehydrogenase: SOTONF3_00389.
Step 5: Shikimate => Shikimate 3-phosphate. ATP + Shikimate <=> ADP + Shikimate 3-phosphate (R02412, EC 2.7.1.71). Catalysed by shikimate kinase: SOTONF3_00386.
Step 6: Shikimate 3-phosphate <=> 5-O-(1-Carboxyvinyl)-3-phosphoshikimate. Phosphoenolpyruvate + Shikimate 3-phosphate <=> Orthophosphate + 5-O-(1-Carboxyvinyl)-3-phosphoshikimate (R03460, EC 2.5.1.19). Catalysed by 3-phosphoshikimate 1-carboxyvinyltransferase: SOTONF3_00385.
Step 7: 5-O-(1-Carboxyvinyl)-3-phosphoshikimate => Chorismate. 5-O-(1-Carboxyvinyl)-3-phosphoshikimate <=> Chorismate + Orthophosphate (R01714, EC 4.2.3.5). Catalysed by chorismate synthase: SOTONF3_00387.

Further reactions
Indoleglycerol phosphate <=> L-Tryptophan. L-Serine + Indoleglycerol phosphate <=> L-Tryptophan + D-Glyceraldehyde 3-phosphate + H2O (R02722, EC 4.2.1.20). Catalysed by tryptophan synthase alpha chain: SOTONF3_00173; tryptophan synthase beta chain: SOTONF3_00172.
Phenylpyruvate <=> L-Phenylalanine. L-Phenylalanine + 2-Oxoglutarate <=> Phenylpyruvate + L-Glutamate (R00694, EC 2.6.1.1). Catalysed by aspartate aminotransferase: SOTONF3_00674.
3-(4-Hydroxyphenyl)pyruvate <=> L-Tyrosine. L-Tyrosine + 2-Oxoglutarate <=> 3-(4-Hydroxyphenyl)pyruvate + L-Glutamate (R00734, EC 2.6.1.1). Catalysed by aspartate aminotransferase: SOTONF3_00674.
Indoleglycerol phosphate <=> Indole. Indoleglycerol phosphate <=> Indole + D-Glyceraldehyde 3-phosphate (R02340, EC 4.2.1.20). Catalysed by tryptophan synthase alpha chain: SOTONF3_00173; tryptophan synthase beta chain: SOTONF3_00172.
Indole => L-Tryptophan. L-Serine + Indole <=> L-Tryptophan + H2O (R00674, EC 4.2.1.20). Catalysed by tryptophan synthase alpha chain: SOTONF3_00173; tryptophan synthase beta chain: SOTONF3_00172.

Modules complete in this genome
Shikimate pathway, phosphoenolpyruvate + erythrose-4P => chorismate (M00022)
